2702.180 (emmamglass/Gardnerella_Pangenome): Valine, leucine and isoleucine biosynthesis
Organism: Gardnerella vaginalis
3 reactions and 3 genes.
The model file names no subsystems; reactions are grouped by the subsystem or pathway that their identifiers have in BiGG, VMH, KEGG or MetaCyc, so a group may be only a fragment of its pathway.
Gene identifiers with a prefix, such as gvh:HMPREF9231_0674, appear to be sequence matches in KEGG and can belong to other species.

reaction | equation | compartment | EC | gene rule | PMID
Acetolactate Synthase | Pyruvate + H+ + 2-Oxobutyrate ⇌ CO2 + 2-Aceto-2-hydroxybutanoate | cytosol | 2.2.1.6 | gvh:HMPREF9231_0674 | -
(S)-2-acetolactate pyruvate-lyase (carboxylating) | 2 Pyruvate + H+ → CO2 + (2S)-2-hydroxy-2-methyl-3-oxobutanoate | cytosol | 2.2.1.6, 4.1.3.18 | gvh:HMPREF9231_0674 | -
Valine--Pyruvate Aminotransferase | Pyruvate + L-Valine ⇌ L-Alanine + 3-Methyl-2-oxobutanoate | cytosol | 2.6.1.66 | gvg:HMPREF0421_20798 or gvg:HMPREF0421_20226 | -